Metabolic pathways - Escherichia coli O17:K52:H18 UMN026 (ExPEC) (part 8 of 10)
KEGG pathway eum01100
Organism: Escherichia coli O17:K52:H18 UMN026 (ExPEC) (Prokaryotes > Bacteria > Enterobacteria > Escherichia)
Derived from the reference map by orthology, which does not show that the pathway is active here.

## Further reactions
Dimethyl sulfide <=> Dimethyl sulfoxide. Dimethyl sulfide + Menaquinone + H2O <=> Dimethyl sulfoxide + Menaquinol (R09501, EC 1.8.5.3). Catalysed by anaerobic dimethyl sulfoxide reductase subunit A: dmsA (ECUMN_1089); anaerobic dimethyl sulfoxide reductase subunit B: dmsB (ECUMN_1090); anaerobic dimethyl sulfoxide reductase subunit C: dmsC (ECUMN_1091).
L-Methionine <=> L-Methionine S-oxide. L-Methionine + Thioredoxin disulfide + H2O <=> L-Methionine S-oxide + Thioredoxin (R02025, EC 1.8.4.14). Catalysed by L-methionine (R)-S-oxide reductase: yebR (ECUMN_2126).
Cob(I)yrinate a,c diamide <=> Adenosyl cobyrinate a,c diamide. Cob(I)yrinate a,c diamide + ATP <=> Adenosyl cobyrinate a,c diamide + Triphosphate (R05220, EC 2.5.1.17). Catalysed by cob(I)alamin adenosyltransferase: ECUMN_0809, btuR.
1-(5'-Phosphoribosyl)-5-amino-4-imidazolecarboxamide <=> 5-Amino-4-imidazolecarboxyamide. 1-(5'-Phosphoribosyl)-5-amino-4-imidazolecarboxamide + Diphosphate <=> 5-Amino-4-imidazolecarboxyamide + 5-Phospho-alpha-D-ribose 1-diphosphate (R04378, EC 2.4.2.7). Catalysed by adenine phosphoribosyltransferase: apt.
IMP <=> Inosine. ATP + Inosine <=> ADP + IMP (R01131, EC 2.7.1.73). Catalysed by inosine kinase: gsk.
Hypoxanthine <=> Adenine. Adenine + H2O <=> Hypoxanthine + Ammonia (R01244, EC 3.5.4.2). Catalysed by adenine deaminase: ade (ECUMN_4192).
Hypoxanthine <=> Deoxyinosine. Deoxyinosine + Orthophosphate <=> Hypoxanthine + 2-Deoxy-D-ribose 1-phosphate (R02748, EC 2.4.2.1). Catalysed by purine-nucleoside phosphorylase: deoD.
IMP <=> Hypoxanthine. IMP + Diphosphate <=> Hypoxanthine + 5-Phospho-alpha-D-ribose 1-diphosphate (R01132, EC 2.4.2.8). Catalysed by hypoxanthine phosphoribosyltransferase: hpt.
IMP <=> GMP. IMP + Ammonia + NADP+ <=> GMP + NADPH + H+ (R01134, EC 1.7.1.7). Catalysed by GMP reductase: guaC (ECUMN_0102).
Dimethylallyl diphosphate <=> tRNA containing 6-isopentenyladenosine. Dimethylallyl diphosphate + tRNA adenine <=> Diphosphate + tRNA containing 6-isopentenyladenosine (R01122, EC 2.5.1.75). Catalysed by tRNA dimethylallyltransferase: miaA (ECUMN_4704).
3-Methyl-2-oxobutanoic acid <=> L-Valine. L-Valine + Pyruvate <=> 3-Methyl-2-oxobutanoic acid + L-Alanine (R01215, EC 2.6.1.66). Catalysed by valine--pyruvate aminotransferase: avtA (ECUMN_4085); alanine-synthesizing transaminase: yfbQ.
2-Oxobutanoate <=> Propanoyl-CoA. 2-Oxobutanoate + CoA <=> Propanoyl-CoA + Formate (R06987, EC 2.3.1.54). Catalysed by formate C-acetyltransferase: pflB, tdcE.
alpha-D-Glucose <=> D-Fructose (R00878, EC 5.3.1.5). Catalysed by xylose isomerase: xylA (ECUMN_4076).
D-Fructose <=> D-Fructose 6-phosphate. ATP + D-Fructose <=> ADP + D-Fructose 6-phosphate (R00760, EC 2.7.1.4). Catalysed by fructokinase: mak (ECUMN_0432), cscK (ECUMN_2691).
D-Fructose 1-phosphate <=> Glycerone phosphate. D-Fructose 1-phosphate <=> Glycerone phosphate + D-Glyceraldehyde (R02568, EC 4.1.2.13). Catalysed by fructose-bisphosphate aldolase, class II: fbaA; fructose-bisphosphate aldolase, class I: fbaB.
D-Fructose 1-phosphate <=> D-Fructose 1,6-bisphosphate. ATP + D-Fructose 1-phosphate <=> ADP + D-Fructose 1,6-bisphosphate (R13203, EC 2.7.1.56). Catalysed by 1-phosphofructokinase: fruK (ECUMN_2504).
D-Mannose <=> D-Mannose 6-phosphate. Protein N(pi)-phospho-L-histidine + D-Mannose <=> Protein histidine + D-Mannose 6-phosphate (R02630, EC 2.7.1.191). Catalysed by mannose PTS system EIIAB component: manX (ECUMN_2109); mannose PTS system EIIC component: manY (ECUMN_2110); mannose PTS system EIID component: manZ (ECUMN_2111).
D-Fructose <=> D-Fructose 1-phosphate. Protein N(pi)-phospho-L-histidine + D-Fructose <=> Protein histidine + D-Fructose 1-phosphate (R03232, EC 2.7.1.202). Catalysed by fructose PTS system EIIBC or EIIC component: fruA (ECUMN_2503).
alpha-D-Glucose <=> beta-D-Glucose (R01602, EC 5.1.3.3). Catalysed by aldose 1-epimerase: galM, yihR.
beta-D-Glucose <=> beta-D-Glucose 6-phosphate. ATP + beta-D-Glucose <=> ADP + beta-D-Glucose 6-phosphate (R01600, EC 2.7.1.2). Catalysed by glucokinase: glk.
alpha-D-Glucose 6-phosphate <=> alpha-D-Glucose. Protein N(pi)-phospho-L-histidine + D-Glucose <=> Protein histidine + alpha-D-Glucose 6-phosphate (R02738, EC 2.7.1.199). Catalysed by sugar PTS system EIIA component: crr (ECUMN_2739); glucose PTS system EIICB or EIICBA component: ptsG (ECUMN_1279); maltose/glucose PTS system EIICB component: malX (ECUMN_1911); glucose PTS system EIICBA or EIICB component: ptsG (ECUMN_2966).
CTP <=> CMP. CTP + H2O <=> CMP + Diphosphate (R00515, EC 3.6.1.65, 3.6.1.9, 3.6.1.-). Catalysed by nucleoside triphosphate diphosphatase: mazG; nucleoside triphosphate pyrophosphatase: yhdE (ECUMN_3721); (d)CTP diphosphatase: nudG (ECUMN_2048).
CMP <=> Cytosine. CMP + H2O <=> Cytosine + D-Ribose 5-phosphate (R00510, EC 3.2.2.10). Catalysed by pyrimidine/purine-5'-nucleotide nucleosidase: ygdH.
CMP <=> Cytidine. CMP + H2O <=> Cytidine + Orthophosphate (R00511, EC 3.1.3.5, 3.1.3.-). Catalysed by 5'-nucleotidase: nagD; 5'/3'-nucleotidase: surE; pyrimidine 5'-nucleotidase: yjjG (ECUMN_4997); 5'-nucleotidase / UDP-sugar diphosphatase: ushA.
Cytidine <=> Uridine. Cytidine + H2O <=> Uridine + Ammonia (R01878, EC 3.5.4.5). Catalysed by cytidine deaminase: cdd (ECUMN_2476).
Uridine <=> Uracil. Uridine + H2O <=> Uracil + D-Ribose (R01080, EC 3.2.2.8). Catalysed by pyrimidine-specific ribonucleoside hydrolase: rihA (ECUMN_0745); ribosylpyrimidine nucleosidase: rihB (ECUMN_2498); non-specific riboncleoside hydrolase: rihC (ECUMN_0031).
Uracil <=> Cytosine. Cytosine + H2O <=> Uracil + Ammonia (R00974, EC 3.5.4.1). Catalysed by cytosine/creatinine deaminase: codA (ECUMN_0380).
Uracil <=> Pseudouridine 5'-phosphate. Uracil + D-Ribose 5-phosphate <=> Pseudouridine 5'-phosphate + H2O (R01055, EC 4.2.1.70). Catalysed by pseudouridylate synthase: yeiN (ECUMN_2501).
Cytidine <=> Cytosine. Cytidine + H2O <=> Cytosine + D-Ribose (R02137, EC 3.2.2.8). Catalysed by pyrimidine-specific ribonucleoside hydrolase: rihA; ribosylpyrimidine nucleosidase: rihB; non-specific riboncleoside hydrolase: rihC.
Cytidine <=> Cytosine. Cytidine + Orthophosphate <=> Cytosine + alpha-D-Ribose 1-phosphate (R02296, EC 2.4.2.2). Catalysed by purine/pyrimidine-nucleoside phosphorylase: yaiE.
CMP <=> Cytidine. ATP + Cytidine <=> ADP + CMP (R00513, EC 2.7.1.48). Catalysed by uridine kinase: udk (ECUMN_2404).
CMP <=> Cytidine. UTP + Cytidine <=> UDP + CMP (R00516). Catalysed by uridine kinase: udk.
CMP <=> Cytidine. GTP + Cytidine <=> GDP + CMP (R00517, EC 2.7.1.48). Catalysed by uridine kinase: udk.
CMP <=> Cytidine. dATP + Cytidine <=> dADP + CMP (R01548). Catalysed by uridine kinase: udk.
CMP <=> Cytidine. dGTP + Cytidine <=> dGDP + CMP (R02091). Catalysed by uridine kinase: udk.
CMP <=> Cytidine. dCTP + Cytidine <=> dCDP + CMP (R02371). Catalysed by uridine kinase: udk.
CMP <=> Cytidine. dUTP + Cytidine <=> dUDP + CMP (R02372). Catalysed by uridine kinase: udk.
CDP <=> CMP. ATP + CMP <=> ADP + CDP (R00512, EC 2.7.4.25). Catalysed by CMP/dCMP kinase: cmk (ECUMN_1103).
dCTP <=> dCMP. dCTP + H2O <=> dCMP + Diphosphate (R01668, EC 3.6.1.65). Catalysed by (d)CTP diphosphatase: nudG.
dCTP <=> dUTP. dCTP + H2O <=> dUTP + Ammonia (R02325, EC 3.5.4.13). Catalysed by dCTP deaminase: dcd (ECUMN_2403).
dUDP <=> dUMP. ATP + dUMP <=> ADP + dUDP (R02098, EC 2.7.4.9). Catalysed by dTMP kinase: tmk.
dUTP <=> UTP. UTP + Formate <=> dUTP + CO2 + H2O (R11635, EC 1.1.98.6). Catalysed by ribonucleoside-triphosphate reductase (formate): nrdD.
CTP <=> dCTP. CTP + Formate <=> dCTP + CO2 + H2O (R11636, EC 1.1.98.6). Catalysed by ribonucleoside-triphosphate reductase (formate): nrdD.
L-Serine <=> D-Serine (R00589, EC 5.1.1.10). Catalysed by amino-acid racemase: ECUMN_3168.
D-Serine <=> Pyruvate. D-Serine <=> Pyruvate + Ammonia (R00221, EC 4.3.1.18). Catalysed by D-serine dehydratase: dsdA (ECUMN_2695).
L-Serine <=> Dehydroalanine. L-Serine <=> Dehydroalanine + H2O (R00590, EC 4.3.1.17). Catalysed by L-serine dehydratase: sdaA, sdaB, tdcG.
L-Serine <=> 5,10-Methylenetetrahydromethanopterin. L-Serine + 5,6,7,8-Tetrahydromethanopterin <=> 5,10-Methylenetetrahydromethanopterin + Glycine + H2O (R09099, EC 2.1.2.1). Catalysed by glycine hydroxymethyltransferase: glyA.
D-Glycerate <=> 2-Hydroxy-3-oxopropanoate. D-Glycerate + NAD+ <=> 2-Hydroxy-3-oxopropanoate + NADH + H+ (R01745, EC 1.1.1.60). Catalysed by 2-hydroxy-3-oxopropionate reductase: glxR (ECUMN_0550), garR (ECUMN_3607).
D-Glycerate <=> 2-Hydroxy-3-oxopropanoate. D-Glycerate + NADP+ <=> 2-Hydroxy-3-oxopropanoate + NADPH + H+ (R01747, EC 1.1.1.60). Catalysed by 2-hydroxy-3-oxopropionate reductase: glxR, garR.
Chitobiose <=> N-Acetyl-D-glucosamine. Chitobiose + H2O <=> 2 N-Acetyl-D-glucosamine (R00022, EC 3.2.1.52). Catalysed by beta-N-acetylhexosaminidase: nagZ (ECUMN_1285).
Uroporphyrinogen I <=> Coproporphyrinogen I. Uroporphyrinogen I <=> Coproporphyrinogen I + 4 CO2 (R04972, EC 4.1.1.37). Catalysed by uroporphyrinogen decarboxylase: hemE.
Heme <=> Heme O. Heme + H2O + trans,trans-Farnesyl diphosphate <=> Heme O + Diphosphate (R07411, EC 2.5.1.141). Catalysed by heme o synthase: cyoE (ECUMN_0467).
Hydroxyproline <=> L-1-Pyrroline-3-hydroxy-5-carboxylate. Hydroxyproline + NAD+ <=> L-1-Pyrroline-3-hydroxy-5-carboxylate + NADH + H+ (R03291, EC 1.5.1.2). Catalysed by pyrroline-5-carboxylate reductase: proC.
Hydroxyproline <=> L-1-Pyrroline-3-hydroxy-5-carboxylate. Hydroxyproline + NADP+ <=> L-1-Pyrroline-3-hydroxy-5-carboxylate + NADPH + H+ (R03293, EC 1.5.1.2). Catalysed by pyrroline-5-carboxylate reductase: proC.
alpha-D-Ribose 1-phosphate <=> D-Ribose 5-phosphate (R01057, EC 5.4.2.2, 5.4.2.7). Catalysed by phosphoglucomutase: pgm; phosphopentomutase: yhfW (ECUMN_3837), deoB (ECUMN_5007).
UMP <=> UTP. UTP + H2O <=> UMP + Diphosphate (R00662, EC 3.6.1.9, 3.6.1.-). Catalysed by nucleoside triphosphate diphosphatase: mazG; nucleoside triphosphate pyrophosphatase: yhdE; UTP pyrophosphatase: ygjP (ECUMN_3568).
UMP <=> Uridine. UMP + H2O <=> Uridine + Orthophosphate (R00963, EC 3.1.3.5, 3.1.3.-). Catalysed by 5'-nucleotidase: nagD; 5'/3'-nucleotidase: surE; pyrimidine 5'-nucleotidase: yjjG; 5'-nucleotidase / UDP-sugar diphosphatase: ushA.
UMP <=> Uracil. UMP + Diphosphate <=> Uracil + 5-Phospho-alpha-D-ribose 1-diphosphate (R00966, EC 2.4.2.9). Catalysed by uracil phosphoribosyltransferase: upp (ECUMN_2811).
UMP <=> Uridine. UTP + Uridine <=> UDP + UMP (R00967). Catalysed by uridine kinase: udk.
UMP <=> Uridine. GTP + Uridine <=> GDP + UMP (R00968, EC 2.7.1.48). Catalysed by uridine kinase: udk.
UMP <=> Uridine. ITP + Uridine <=> IDP + UMP (R00970). Catalysed by uridine kinase: udk.
UMP <=> Uridine. dGTP + Uridine <=> dGDP + UMP (R01880). Catalysed by uridine kinase: udk.
UMP <=> Uridine. dTTP + Uridine <=> dTDP + UMP (R02097). Catalysed by uridine kinase: udk.
UMP <=> Uridine. dCTP + Uridine <=> dCDP + UMP (R02327). Catalysed by uridine kinase: udk.
UMP <=> Uridine. dUTP + Uridine <=> dUDP + UMP (R02332). Catalysed by uridine kinase: udk.
UMP <=> Uracil. UMP + H2O <=> Uracil + D-Ribose 5-phosphate (R12955, EC 3.2.2.10). Catalysed by pyrimidine/purine-5'-nucleotide nucleosidase: ygdH.
Riboflavin <=> FMN. FMN + H2O <=> Riboflavin + Orthophosphate (R00548, EC 3.1.3.102, 3.1.3.2). Catalysed by 4-phytase / acid phosphatase: appA (ECUMN_1170); acid phosphatase (class B): aphA (ECUMN_4591); FMN hydrolase / 5-amino-6-(5-phospho-D-ribitylamino)uracil phosphatase: ybjI; FMN hydrolase / 5-amino-6-(5-phospho-D-ribitylamino)uracil phosphatase: yigB.
Thiamin diphosphate <=> Thiamin monophosphate. Thiamin diphosphate + H2O <=> Thiamin monophosphate + Orthophosphate (R00615, EC 3.6.1.-). Catalysed by ribosome biogenesis GTPase / thiamine phosphate phosphatase: rsgA.
Thiamin diphosphate <=> Thiamin triphosphate. Thiamin diphosphate + ADP <=> Thiamin triphosphate + AMP (R11319, EC 2.7.4.3). Catalysed by adenylate kinase: adk.
Inositol 1-phosphate <=> myo-Inositol. Inositol 1-phosphate + H2O <=> myo-Inositol + Orthophosphate (R01185, EC 3.1.3.25). Catalysed by myo-inositol-1(or 4)-monophosphatase: suhB.
Menaquinone <=> Menaquinol. Menaquinone + H+ + NADH <=> Menaquinol + NAD+ (R02964, EC 1.6.5.2). Catalysed by NAD(P)H dehydrogenase (quinone): wrbA (ECUMN_1186); NAD(P)H dehydrogenase (quinone): ytfG (ECUMN_4748).
2-Polyprenyl-6-methoxyphenol <=> 2-Polyprenyl-6-methoxy-1,4-benzoquinone. 2-Polyprenyl-6-methoxyphenol + Oxygen <=> 2-Polyprenyl-6-methoxy-1,4-benzoquinone + H2O (R08773, EC 1.14.13.-). Catalysed by 2-octaprenyl-6-methoxyphenol hydroxylase: ubiH.
2-Polyprenyl-6-methoxy-1,4-benzoquinone <=> 2-Polyprenyl-3-methyl-6-methoxy-1,4-benzoquinone. 2-Polyprenyl-6-methoxy-1,4-benzoquinone + S-Adenosyl-L-methionine <=> 2-Polyprenyl-3-methyl-6-methoxy-1,4-benzoquinone + S-Adenosyl-L-homocysteine (R08774). Catalysed by demethylmenaquinone methyltransferase / 2-methoxy-6-polyprenyl-1,4-benzoquinol methylase: ubiE.
2-Polyprenyl-3-methyl-6-methoxy-1,4-benzoquinone <=> 2-Polyprenyl-3-methyl-5-hydroxy-6-methoxy-1,4-benzoquinone. 2-Polyprenyl-3-methyl-6-methoxy-1,4-benzoquinone + Reduced acceptor + Oxygen <=> 2-Polyprenyl-3-methyl-5-hydroxy-6-methoxy-1,4-benzoquinone + Acceptor + H2O (R08775, EC 1.14.13.-). Catalysed by 3-demethoxyubiquinol 3-hydroxylase: ubiF.
Links Ubiquinol and Ubiquinone. 2 Ubiquinol + Oxygen + 4 H+ <=> 2 Ubiquinone + 2 H2O + 4 H+ (R11325, EC 7.1.1.7). Catalysed by cytochrome bd ubiquinol oxidase subunit I: cydA (ECUMN_0821), appC (ECUMN_1168); cytochrome bd ubiquinol oxidase subunit II: cydB (ECUMN_0822), appB (ECUMN_1169).
Links Ubiquinol and Ubiquinone. 2 Ubiquinol + Oxygen + 8 H+ <=> 2 Ubiquinone + 2 H2O + 8 H+ (R11335, EC 7.1.1.3). Catalysed by cytochrome o ubiquinol oxidase subunit II: cyoA (ECUMN_0471); cytochrome o ubiquinol oxidase subunit I: cyoB (ECUMN_0470).
meso-2,6-Diaminoheptanedioate <=> UDP-N-acetylmuramoyl-L-alanyl-gamma-D-glutamyl-meso-2,6-diaminopimelate. ATP + UDP-N-acetylmuramoyl-L-alanyl-D-glutamate + meso-2,6-Diaminoheptanedioate <=> ADP + Orthophosphate + UDP-N-acetylmuramoyl-L-alanyl-gamma-D-glutamyl-meso-2,6-diaminopimelate (R02788, EC 6.3.2.13). Catalysed by UDP-N-acetylmuramoyl-L-alanyl-D-glutamate--2,6-diaminopimelate ligase: murE (ECUMN_0085).
UDP-N-acetylmuramoyl-L-alanyl-gamma-D-glutamyl-meso-2,6-diaminopimelate <=> UDP-N-acetylmuramoyl-L-alanyl-D-glutamyl-6-carboxy-L-lysyl-D-alanyl-D-alanine. ATP + UDP-N-acetylmuramoyl-L-alanyl-gamma-D-glutamyl-meso-2,6-diaminopimelate + D-Alanyl-D-alanine <=> ADP + Orthophosphate + UDP-N-acetylmuramoyl-L-alanyl-D-glutamyl-6-carboxy-L-lysyl-D-alanyl-D-alanine (R04617, EC 6.3.2.10). Catalysed by UDP-N-acetylmuramoyl-tripeptide--D-alanyl-D-alanine ligase: murF (ECUMN_0086).
UDP-N-acetylmuramoyl-L-alanyl-D-glutamyl-6-carboxy-L-lysyl-D-alanyl-D-alanine <=> Undecaprenyl-diphospho-N-acetylmuramoyl-L-alanyl-D-glutamyl-meso-2,6-diaminopimeloyl-D-alanyl-D-alanine. UDP-N-acetylmuramoyl-L-alanyl-D-glutamyl-6-carboxy-L-lysyl-D-alanyl-D-alanine + di-trans,poly-cis-Undecaprenyl phosphate <=> UMP + Undecaprenyl-diphospho-N-acetylmuramoyl-L-alanyl-D-glutamyl-meso-2,6-diaminopimeloyl-D-alanyl-D-alanine (R05630, EC 2.7.8.13). Catalysed by phospho-N-acetylmuramoyl-pentapeptide-transferase: mraY (ECUMN_0087).
Undecaprenyl-diphospho-N-acetylmuramoyl-L-alanyl-D-glutamyl-meso-2,6-diaminopimeloyl-D-alanyl-D-alanine <=> Undecaprenyl-diphospho-N-acetylmuramoyl-(N-acetylglucosamine)-L-alanyl-D-glutamyl-meso-2,6-diaminopimeloyl-D-alanyl-D-alanine. Undecaprenyl-diphospho-N-acetylmuramoyl-L-alanyl-D-glutamyl-meso-2,6-diaminopimeloyl-D-alanyl-D-alanine + UDP-N-acetyl-alpha-D-glucosamine <=> Undecaprenyl-diphospho-N-acetylmuramoyl-(N-acetylglucosamine)-L-alanyl-D-glutamyl-meso-2,6-diaminopimeloyl-D-alanyl-D-alanine + UDP (R05032, EC 2.4.1.227). Catalysed by UDP-N-acetylglucosamine--N-acetylmuramyl-(pentapeptide) pyrophosphoryl-undecaprenol N-acetylglucosamine transferase: murG (ECUMN_0090).
UDP-glucose <=> D-Glucose 1-phosphate. UDP-glucose + H2O <=> UMP + D-Glucose 1-phosphate (R00287, EC 3.6.1.9). Catalysed by nucleoside triphosphate diphosphatase: mazG.
Sucrose <=> D-Glucose + D-Fructose. Sucrose + H2O <=> D-Fructose + D-Glucose (R00801, EC 3.2.1.20, 3.2.1.26). Catalysed by alpha-glucosidase: malZ (ECUMN_0440), ECUMN_1005; beta-fructofuranosidase: cscA (ECUMN_2692).
alpha,alpha-Trehalose <=> D-Glucose. alpha,alpha-Trehalose + H2O <=> 2 D-Glucose (R00010, EC 3.2.1.28). Catalysed by alpha,alpha-trehalase: treA (ECUMN_1493), treF (ECUMN_4020).
UDP-glucose <=> alpha,alpha'-Trehalose 6-phosphate. UDP-glucose + alpha-D-Glucose 6-phosphate <=> UDP + alpha,alpha'-Trehalose 6-phosphate (R02737, EC 2.4.1.15). Catalysed by trehalose 6-phosphate synthase: otsA (ECUMN_2191).
alpha,alpha'-Trehalose 6-phosphate <=> D-Glucose. H2O + alpha,alpha'-Trehalose 6-phosphate <=> D-Glucose + D-Glucose 6-phosphate (R00837, EC 3.2.1.122, 3.2.1.93). Catalysed by trehalose-6-phosphate hydrolase: treC (ECUMN_4772); maltose-6'-phosphate glucosidase: ECUMN_4213.
alpha,alpha'-Trehalose 6-phosphate <=> alpha,alpha-Trehalose. alpha,alpha'-Trehalose 6-phosphate + H2O <=> alpha,alpha-Trehalose + Orthophosphate (R02778, EC 3.1.3.12). Catalysed by trehalose 6-phosphate phosphatase: otsB (ECUMN_2192).
Cellobiose <=> D-Glucose. Cellobiose + H2O <=> 2 D-Glucose (R00306, EC 3.2.1.21). Catalysed by beta-glucosidase: bglX.
Cellodextrin <=> Cellobiose. Cellodextrin + (n-2) H2O <=> (n-2) D-Glucose + Cellobiose (R02887, EC 3.2.1.21). Catalysed by beta-glucosidase: bglX.
beta-D-Glucoside <=> D-Glucose. beta-D-Glucoside + H2O <=> D-Glucose + ROH (R03527, EC 3.2.1.21). Catalysed by beta-glucosidase: bglX.
D-Glucarate <=> 5-Dehydro-4-deoxy-D-glucarate. D-Glucarate <=> 5-Dehydro-4-deoxy-D-glucarate + H2O (R02752, EC 4.2.1.40). Catalysed by glucarate dehydratase: gudD (ECUMN_3116).
5-Dehydro-4-deoxy-D-glucarate <=> 2-Hydroxy-3-oxopropanoate. 5-Dehydro-4-deoxy-D-glucarate <=> Pyruvate + 2-Hydroxy-3-oxopropanoate (R02754, EC 4.1.2.20). Catalysed by 2-dehydro-3-deoxyglucarate aldolase: garL.
D-Glucarate <=> 2-Dehydro-3-deoxy-D-glucarate. D-Glucarate <=> 2-Dehydro-3-deoxy-D-glucarate + H2O (R08056, EC 4.2.1.40). Catalysed by glucarate dehydratase: gudD.
L-Gulonate <=> D-Fructuronate. L-Gulonate + NAD+ <=> D-Fructuronate + NADH + H+ (R10848, EC 1.1.1.380). Catalysed by L-gulonate 5-dehydrogenase: rspB (ECUMN_1865).
3-Dehydro-L-gulonate <=> (4R,5S)-4,5,6-Trihydroxy-2,3-dioxohexanoate. 3-Dehydro-L-gulonate + NAD+ <=> (4R,5S)-4,5,6-Trihydroxy-2,3-dioxohexanoate + NADH + H+ (R02637, EC 1.1.1.130). Catalysed by 3-dehydro-L-gulonate 2-dehydrogenase: yiaK (ECUMN_4088).
3-Dehydro-L-gulonate <=> (4R,5S)-4,5,6-Trihydroxy-2,3-dioxohexanoate. 3-Dehydro-L-gulonate + NADP+ <=> (4R,5S)-4,5,6-Trihydroxy-2,3-dioxohexanoate + NADPH + H+ (R02639, EC 1.1.1.130). Catalysed by 3-dehydro-L-gulonate 2-dehydrogenase: yiaK.
3-Dehydro-L-gulonate <=> 3-Dehydro-L-gulonate 6-phosphate. 3-Dehydro-L-gulonate + ATP <=> 3-Dehydro-L-gulonate 6-phosphate + ADP (R07127, EC 2.7.1.53). Catalysed by L-xylulokinase: lyxK (ECUMN_4093).
L-Xylulose <=> L-Xylulose 5-phosphate. ATP + L-Xylulose <=> ADP + L-Xylulose 5-phosphate (R01901, EC 2.7.1.53). Catalysed by L-xylulokinase: lyxK.
L-Xylulose <=> L-Xylulose 1-phosphate. ATP + L-Xylulose <=> ADP + L-Xylulose 1-phosphate (R01902, EC 2.7.1.5). Catalysed by rhamnulokinase: rhaB (ECUMN_4432).
L-Xylulose 1-phosphate <=> Glycolaldehyde. L-Xylulose 1-phosphate <=> Glycerone phosphate + Glycolaldehyde (R01785, EC 4.1.2.19). Catalysed by rhamnulose-1-phosphate aldolase: rhaD (ECUMN_4430).
L-Arabinose <=> L-Ribulose (R01761, EC 5.3.1.4). Catalysed by L-arabinose isomerase: araA (ECUMN_0063).
O-Succinyl-L-homoserine <=> 2-Oxobutanoate. O-Succinyl-L-homoserine + H2O <=> 2-Oxobutanoate + Succinate + Ammonia (R00999, EC 2.5.1.48). Catalysed by cystathionine gamma-synthase: metB.
O-Succinyl-L-homoserine <=> L-Homocysteine. O-Succinyl-L-homoserine + Hydrogen sulfide <=> L-Homocysteine + Succinate (R01288, EC 2.5.1.48). Catalysed by cystathionine gamma-synthase: metB.
3-Hydroxyanthranilate <=> Cinnavalininate. 2 3-Hydroxyanthranilate + 4 Oxygen <=> Cinnavalininate + 2 Superoxide + 2 Hydrogen peroxide + 2 H+ (R02670, EC 1.11.1.21, 1.11.1.6). Catalysed by catalase: katE (ECUMN_2021); catalase-peroxidase: katG.
Nicotinate D-ribonucleotide <=> Nicotinate. Nicotinate D-ribonucleotide + Diphosphate + ADP + Orthophosphate <=> Nicotinate + 5-Phospho-alpha-D-ribose 1-diphosphate + ATP + H2O + H+ (R01724, EC 6.3.4.21). Catalysed by nicotinate phosphoribosyltransferase: pncB (ECUMN_1125).
Nicotinate <=> Nicotinamide. Nicotinamide + H2O <=> Nicotinate + Ammonia (R01268, EC 3.5.1.19). Catalysed by nicotinamidase/pyrazinamidase: pncA (ECUMN_2057).
Nicotinate D-ribonucleotide <=> Deamino-NAD+. Deamino-NAD+ + H2O <=> AMP + Nicotinate D-ribonucleotide (R03004, EC 3.6.1.22, 3.6.1.9). Catalysed by NAD+ diphosphatase: nudC (ECUMN_4520); nucleoside triphosphate diphosphatase: mazG.
Nicotinate D-ribonucleotide <=> Nicotinate D-ribonucleoside. Nicotinate D-ribonucleotide + H2O <=> Nicotinate D-ribonucleoside + Orthophosphate (R03346, EC 3.1.3.5). Catalysed by 5'-nucleotidase: nagD; 5'/3'-nucleotidase: surE; 5'-nucleotidase / UDP-sugar diphosphatase: ushA.
Nicotinate D-ribonucleoside <=> Nicotinate. Nicotinate D-ribonucleoside + Orthophosphate <=> Nicotinate + alpha-D-Ribose 1-phosphate + H+ (R02295, EC 2.4.2.1). Catalysed by purine-nucleoside phosphorylase: deoD.
NAD+ <=> NADP+. ATP + NAD+ <=> ADP + NADP+ (R00104, EC 2.7.1.23). Catalysed by NAD+ kinase: yfjB (ECUMN_2939).
NAD+ <=> NADP+. NADPH + NAD+ <=> NADP+ + NADH (R00112, EC 1.6.1.1). Catalysed by NAD(P) transhydrogenase: sthA (ECUMN_4493).
NAD+ <=> Nicotinamide. NAD+ + Histone N6-acetyl-L-lysine + H2O <=> Nicotinamide + Histone-L-lysine + O-Acetyl-ADP-ribose + H+ (R10633, EC 2.3.1.286). Catalysed by NAD-dependent protein deacetylase/lipoamidase: cobB (ECUMN_1298).
NAD+ <=> Nicotinamide. NAD+ + Protein N6-acetyl-L-lysine + H2O <=> Nicotinamide + Protein lysine + O-Acetyl-ADP-ribose + H+ (R10634, EC 2.3.1.286). Catalysed by NAD-dependent protein deacetylase/lipoamidase: cobB.
NAD+ <=> NADP+. NADPH + NAD+ + H+ <=> NADP+ + NADH + H+ (R13176, EC 7.1.1.1). Catalysed by proton-translocating NAD(P)+ transhydrogenase subunit alpha: pntA (ECUMN_1891); proton-translocating NAD(P)+ transhydrogenase subunit beta: pntB (ECUMN_1890).
dGDP <=> dGTP. dGTP + Pyruvate <=> dGDP + Phosphoenolpyruvate (R01858, EC 2.7.1.40). Catalysed by pyruvate kinase: pykF, pykA.
dGDP <=> dGMP. ATP + dGMP <=> ADP + dGDP (R02090, EC 2.7.4.8). Catalysed by guanylate kinase: gmk.
dCDP <=> dCMP. ATP + dCMP <=> ADP + dCDP (R01665, EC 2.7.4.25). Catalysed by CMP/dCMP kinase: cmk.
2-(alpha-D-Mannosyl)-3-phosphoglycerate <=> 2-O-(alpha-D-Mannosyl)-D-glycerate. 2-(alpha-D-Mannosyl)-3-phosphoglycerate + H2O <=> 2-O-(alpha-D-Mannosyl)-D-glycerate + Orthophosphate (R05790, EC 3.1.3.70). Catalysed by mannosyl-3-phosphoglycerate phosphatase: yedP (ECUMN_2246).
L-Galactonate <=> D-Tagaturonate. L-Galactonate + NAD+ <=> D-Tagaturonate + NADH + H+ (R12146, EC 1.1.1.414). Catalysed by L-galactonate 5-dehydrogenase: yjjN (ECUMN_4981).
L-Alanine <=> D-Alanine (R00401, EC 5.1.1.1). Catalysed by alanine racemase: dadX (ECUMN_1479), alr (ECUMN_4587).
Formate <=> CO2. Formate + NAD+ <=> H+ + CO2 + NADH (R00519, EC 1.17.1.9). Catalysed by formate dehydrogenase major subunit: fdoG (ECUMN_4424); formate dehydrogenase iron-sulfur subunit: fdoH (ECUMN_4423); formate dehydrogenase subunit gamma: fdoI (ECUMN_4422).
Formyl-CoA <=> Oxalyl-CoA. Oxalyl-CoA <=> Formyl-CoA + CO2 (R01908, EC 4.1.1.8). Catalysed by oxalyl-CoA decarboxylase: oxc (ECUMN_2702).
Formyl-CoA + Oxalate <=> Oxalyl-CoA + Formate. Formyl-CoA + Oxalate <=> Formate + Oxalyl-CoA (R07290, EC 2.8.3.16). Catalysed by formyl-CoA transferase: frc (ECUMN_2703).
L-Arginine <=> D-Arginine (R00567, EC 5.1.1.10). Catalysed by amino-acid racemase: ECUMN_3168.
Indole <=> L-Tryptophan. L-Tryptophan + H2O <=> Indole + Pyruvate + Ammonia (R00673, EC 4.1.99.1). Catalysed by tryptophanase: tnaA (ECUMN_4239).
Indole <=> L-Tryptophan. L-Serine + Indole <=> L-Tryptophan + H2O (R00674, EC 4.2.1.20). Catalysed by tryptophan synthase alpha chain: trpA; tryptophan synthase beta chain: trpB.
3-Dehydroshikimate <=> Shikimate. Shikimate + NAD+ <=> 3-Dehydroshikimate + NADH + H+ (R06847, EC 1.1.1.282). Catalysed by quinate/shikimate dehydrogenase: ydiB.
Pyridoxal phosphate <=> Pyridoxamine phosphate. Pyridoxamine phosphate + H2O + Oxygen <=> Pyridoxal phosphate + Ammonia + Hydrogen peroxide (R00277, EC 1.4.3.5). Catalysed by pyridoxamine 5'-phosphate oxidase: pdxH.
Pyridoxamine phosphate <=> Pyridoxamine. ATP + Pyridoxamine <=> ADP + Pyridoxamine phosphate (R02493, EC 2.7.1.35). Catalysed by pyridoxine kinase: pdxY, pdxK.
D-Glucono-1,5-lactone <=> D-Glucose. D-Glucose + Ubiquinone <=> D-Glucono-1,5-lactone + Ubiquinol (R06620, EC 1.1.5.2). Catalysed by quinoprotein glucose dehydrogenase: gcd (ECUMN_0121).
D-Gluconic acid <=> 6-Phospho-D-gluconate. ATP + D-Gluconic acid <=> ADP + 6-Phospho-D-gluconate (R01737, EC 2.7.1.12). Catalysed by gluconokinase: gntK (ECUMN_3900), idnK (ECUMN_4800).
2-Dehydro-3-deoxy-D-gluconate <=> (4S)-4,6-Dihydroxy-2,5-dioxohexanoate. 2-Dehydro-3-deoxy-D-gluconate + NAD+ <=> (4S)-4,6-Dihydroxy-2,5-dioxohexanoate + NADH + H+ (R01542, EC 1.1.1.127). Catalysed by 2-dehydro-3-deoxy-D-gluconate 5-dehydrogenase: kduD (ECUMN_3170).
O-Phospho-L-serine <=> L-Cysteine. O-Phospho-L-serine + Hydrogen sulfide <=> L-Cysteine + Orthophosphate (R07274, EC 2.5.1.47). Catalysed by cysteine synthase: cysK.
Thiamine <=> Thiamin monophosphate. ATP + Thiamine <=> ADP + Thiamin monophosphate (R02134, EC 2.7.1.89). Catalysed by thiamine kinase: ycfN (ECUMN_1284).
Thymine <=> Thymidine. Thymidine + Orthophosphate <=> Thymine + 2-Deoxy-D-ribose 1-phosphate (R01570, EC 2.4.2.2, 2.4.2.4). Catalysed by thymidine phosphorylase: deoA (ECUMN_5006); purine/pyrimidine-nucleoside phosphorylase: yaiE.
Thymidine <=> dTMP. ATP + Thymidine <=> ADP + dTMP (R01567, EC 2.7.1.21). Catalysed by thymidine kinase: tdk (ECUMN_1537).
dTTP <=> dTMP. dTTP + H2O <=> dTMP + Diphosphate (R11323, EC 3.6.1.9, 3.6.1.-). Catalysed by nucleoside triphosphate diphosphatase: mazG; nucleoside triphosphate pyrophosphatase: yhdE.
dTMP <=> Thymine. dTMP + H2O <=> Thymine + 2-Deoxy-D-ribose 1-phosphate (R12956, EC 3.2.2.10). Catalysed by pyrimidine/purine-5'-nucleotide nucleosidase: ygdH.
Thymidine <=> dTMP. dTMP + H2O <=> Thymidine + Orthophosphate (R01569, EC 3.1.3.5, 3.1.3.89, 3.1.3.-). Catalysed by 5'-nucleotidase: nagD; 5'/3'-nucleotidase: surE; 5'-nucleotidase: yfdR; 5'-deoxynucleotidase: yfbR; pyrimidine 5'-nucleotidase: yjjG; 5'-nucleotidase / UDP-sugar diphosphatase: ushA.
7,8-Diaminononanoate <=> 8-Amino-7-(carboxyamino)nonanoate. 7,8-Diaminononanoate + CO2 <=> 8-Amino-7-(carboxyamino)nonanoate (R12933, EC 6.3.3.3). Catalysed by dethiobiotin synthetase: bioD, ynfK.
3-Hydroxypimeloyl-CoA <=> 3-Oxopimeloyl-CoA. 3-Hydroxypimeloyl-CoA + NAD+ <=> 3-Oxopimeloyl-CoA + NADH + H+ (R05305, EC 1.1.1.35). Catalysed by 3-hydroxyacyl-CoA dehydrogenase / enoyl-CoA hydratase / 3-hydroxybutyryl-CoA epimerase: yfcX; 3-hydroxyacyl-CoA dehydrogenase / enoyl-CoA hydratase / 3-hydroxybutyryl-CoA epimerase / enoyl-CoA isomerase: fadB.
3-Oxopimeloyl-CoA <=> Glutaryl-CoA. 3-Oxopimeloyl-CoA + CoA <=> Glutaryl-CoA + Acetyl-CoA (R05586, EC 2.3.1.16). Catalysed by acetyl-CoA acyltransferase: yfcY, fadA.
Biotin <=> Biotinyl-5'-AMP. ATP + Biotin <=> Diphosphate + Biotinyl-5'-AMP (R01074, EC 6.3.4.15). Catalysed by BirA family transcriptional regulator, biotin operon repressor / biotin---[acetyl-CoA-carboxylase] ligase: birA (ECUMN_4499).
Biotinyl-5'-AMP <=> Holo-[carboxylase]. Biotinyl-5'-AMP + Apo-[carboxylase] <=> AMP + Holo-[carboxylase] (R05145, EC 6.3.4.15). Catalysed by BirA family transcriptional regulator, biotin operon repressor / biotin---[acetyl-CoA-carboxylase] ligase: birA.
Allantoate <=> (S)-Ureidoglycine. Allantoate + H2O <=> (S)-Ureidoglycine + Ammonia + CO2 (R02423, EC 3.5.3.9). Catalysed by allantoate deiminase: allC (ECUMN_0556).
